ecModel_batch (SysBioChalmers/EnzymeConstrained_humanModels): Porphyrin metabolism
Organism: Homo sapiens
26 reactions and 16 genes.

- 2-amino-3-oxoadipate + H+ => pmet_HMR_4657 in the mitochondria. (arm), encoded by ALAS1 or CPNE7.
- 0.00030193 prot_P13196 [extracellular] + pmet_HMR_4657 [mitochondria] => 5-aminolevulinate [mitochondria] + CO2 [mitochondria]. (No1), encoded by ALAS1.
- 0.00030193 prot_Q9UBL6 [extracellular] + pmet_HMR_4657 [mitochondria] => 5-aminolevulinate [mitochondria] + CO2 [mitochondria]. (No2), encoded by CPNE7.
- 2 5-aminolevulinate [cytosol] + 7.8324e-05 prot_P13716 [extracellular] => H+ [cytosol] + 2 H2O [cytosol] + porphobilinogen [cytosol]. (No1), encoded by ALAD.
- H2O [cytosol] + 4 porphobilinogen [cytosol] + 0.0044444 prot_P08397 [extracellular] => 4 H+ [cytosol] + hydroxymethylbilane [cytosol] + 4 NH3 [cytosol]. (No1), encoded by HMBS.
- hydroxymethylbilane => H2O + uroporphyrinogen I in the cytosol. (reversible), no gene assigned.
- H2O + uroporphyrinogen I => hydroxymethylbilane in the cytosol. HMR 4771, no gene assigned.
- hydroxymethylbilane [cytosol] + 3.1211e-07 prot_P10746 [extracellular] => H2O [cytosol] + uroporphyrinogen III [cytosol]. (No1), encoded by UROS.
- 4 H+ [cytosol] + uroporphyrinogen III [cytosol] + 0.00087627 prot_P06132 [extracellular] => 4 CO2 [cytosol] + coproporphyrinogen III [cytosol]. (No1), encoded by UROD.
- coproporphyrinogen III [cytosol] + 2 H+ [cytosol] + O2 [cytosol] + 0.01634 prot_P36551 [extracellular] => 2 CO2 [cytosol] + 2 H2O [cytosol] + protoporphyrinogen IX [cytosol]. (No1), encoded by CPOX.
- 3 O2 [cytosol] + protoporphyrinogen IX [cytosol] + 0.0055556 prot_P50336 [extracellular] => 3 H2O2 [cytosol] + protoporphyrin [cytosol]. (No1), encoded by PPOX.
- 4 H+ [cytosol] + uroporphyrinogen I [cytosol] + 0.00087627 prot_P06132 [extracellular] => 4 CO2 [cytosol] + coproporphyrinogen I [cytosol]. (No1), encoded by UROD.
- 3 O2 [mitochondria] + protoporphyrinogen IX [mitochondria] + 0.0055556 prot_P50336 [extracellular] => 3 H2O2 [mitochondria] + protoporphyrin [mitochondria]. (No1), encoded by PPOX.
- Fe2+ [mitochondria] + protoporphyrin [mitochondria] + 0.0027778 prot_P22830 [extracellular] => 2 H+ [cytosol] + heme [mitochondria]. (No1), encoded by FECH.
- apocytochrome-C [mitochondria] + heme [mitochondria] + 1.5263e-07 prot_P53701 [extracellular] => cytochrome-C [mitochondria]. (No1), encoded by HCCS.
- biliverdin + H+ + NADH => pmet_HMR_4764 in the cytosol. (arm), encoded by BLVRB or BLVRA.
- pmet_HMR_4764 [cytosol] + 2.9301e-06 prot_P30043 [extracellular] => bilirubin [cytosol] + NAD+ [cytosol]. (No1), encoded by BLVRB.
- pmet_HMR_4764 [cytosol] + 2.9301e-06 prot_P53004 [extracellular] => bilirubin [cytosol] + NAD+ [cytosol]. (No2), encoded by BLVRA.
- biliverdin + H+ + NADPH => pmet_HMR_8634 in the cytosol. (arm), encoded by BLVRB or BLVRA.
- 2.9301e-06 prot_P30043 [extracellular] + pmet_HMR_8634 [cytosol] => bilirubin [cytosol] + NADP+ [cytosol]. (No1), encoded by BLVRB.
- 2.9301e-06 prot_P53004 [extracellular] + pmet_HMR_8634 [cytosol] => bilirubin [cytosol] + NADP+ [cytosol]. (No2), encoded by BLVRA.
- 4 Fe2+ + 4 H+ + O2 => pmet_HMR_3991 in the extracellular. (arm), encoded by HPS3 or FXN or FTH1.
- pmet_HMR_3991 + 0.0022002 prot_Q969F9 => 4 Fe3+ + 2 H2O in the extracellular. (No1), encoded by HPS3.
- ascorbate + 2 Fe3+ + 3.9911e-07 prot_Q53TN4 => dehydroascorbic acid + 2 Fe2+ + H+ in the extracellular. (No1), encoded by CYBRD1.
- pmet_HMR_3991 + 0.0022002 prot_Q16595 => 4 Fe3+ + 2 H2O in the extracellular. (No2), encoded by FXN.
- pmet_HMR_3991 + 0.0022002 prot_P02794 => 4 Fe3+ + 2 H2O in the extracellular. (No3), encoded by FTH1.